Path2Models BMID000000141207: Limonene and pinene degradation
Organism: Prochlorococcus marinus subsp. pastoris (strain CCMP1986 / MED4)
1 reaction and 1 gene.
The model assigns no subsystems; reactions are grouped by the KEGG pathway of their KEGG reaction, so a group may be only a fragment of its pathway. Arrows are two-way because the pipeline did not curate directions.

1. Aldehyde:NAD+ oxidoreductase (MNXR4546_i), EC 1.2.1.3
   H2O + perillyl aldehyde + NAD(+) <-> 2 H(+) + NADH(2-) + perillate  (intracellular)
   Genes: PMM0331